1121102.3 (emmamglass/ProbioticsAndWomensHealth): Citrate cycle (TCA cycle)
Organism: Campylobacter ureolyticus DSM 20703
10 reactions and 15 genes.
The model file names no subsystems; reactions are grouped by the subsystem or pathway that their identifiers have in BiGG, VMH, KEGG or MetaCyc, so a group may be only a fragment of its pathway.
The model names genes by KEGG entries, such as cure:CUREO_0980. These are probably homologs, not this organism's own genes.

1. Complex_II (rxn30643_c), EC 1.3.5.1
   Succinate + Q ⇌ Fumarate + QH2  (cytosol)
   Genes: cure:CUREO_0980 or cure:CUREO_0978 or cln:UPTC3659_0419 or cure:CUREO_0979

2. Fumarate Hydratase (rxn33856_c), EC 4.2.1.2
   L-Malate ⇌ H2O + Fumarate  (cytosol)
   Genes: cure:CUREO_0480 or cure:CUREO_0481 or ccv:CCV52592_0433

3. Pyruvic Carboxylase (rxn28116_c), EC 6.4.1.1
   ATP + Pyruvate + H2CO3 → Oxaloacetate + ADP + Phosphate + H+  (cytosol)
   Genes: cure:CUREO_0320 or cure:CUREO_0756

4. Malate Dehydrogenase (Nad) (rxn34245_c), EC 1.1.1.299, 1.1.1.37
   L-Malate + NAD ⇌ NADH + Oxaloacetate + H+  (cytosol)
   Genes: cure:CUREO_0777

5. Citrate Synthase (rxn34204_c), EC 2.3.3.1, 2.3.3.16, 2.3.3.3
   H2O + Acetyl-CoA + Oxaloacetate → CoA + H+ + Citrate  (cytosol)
   Genes: cure:CUREO_0206

6. Aconitate Hydratase (rxn33231_c), EC 4.2.1.3, 4.2.1.4
   Citrate ⇌ H2O + cis-Aconitate  (cytosol)
   Genes: cure:CUREO_0859

7. Aconitate Hydratase, Cytoplasmic, Putative / Citrate Hydro-Lyase/Aconitase, Putative (rxn34304_c), EC 4.2.1.3
   cis-Aconitate + H2O ⇌ Isocitrate  (cytosol)
   Genes: cure:CUREO_0859

8. Isocitrate:Nadp+ Oxidoreductase (rxn32171_c), EC 1.1.1.42
   NADP + Isocitrate ⇌ NADPH + H+ + Oxalosuccinate  (cytosol)
   Genes: cure:CUREO_0776

9. IDH (ambiguous) (rxn25051_c), EC 1.1.1.42, 4.1.1.-
   Oxalosuccinate + H+ → CO2 + 2-Oxoglutarate  (cytosol)
   Genes: cure:CUREO_0776

10. Succinate Thiokinase (rxn28991_c), EC 6.2.1.5
   ATP + CoA + Succinate ⇌ ADP + Phosphate + Succinyl-CoA  (cytosol)
   Genes: cure:CUREO_0779 or cure:CUREO_0778

Genes: cure:CUREO_0859, cure:CUREO_0980, cure:CUREO_0978, cln:UPTC3659_0419, cure:CUREO_0979, cure:CUREO_0320, cure:CUREO_0756, cure:CUREO_0777, cure:CUREO_0480, cure:CUREO_0481, ccv:CCV52592_0433, cure:CUREO_0779, cure:CUREO_0778, cure:CUREO_0776, cure:CUREO_0206